Cysteine and methionine metabolism in Streptomyces coelicolor A3(2)
Subsystem of sco_target_model_sco (kaist-sbml/gem), a genome-scale metabolic model of Streptomyces coelicolor A3(2). It holds 3 reactions and 4 genes.

1. methylthioadenosine methylthioribohydrolase
   Adenine + 5-Methylthio-D-ribose <-> H2O + 5-Methylthioadenosine  (cytoplasm)
   Genes: SCO2602

2. S-adenosyl-L-methionine:DNA (cytosine-5-)-methyltransferase
   S-Adenosyl-L-homocysteine + a DNA 5-methylcytosine + H+ <-> DNA + S-Adenosyl-L-methionine  (cytoplasm)
   Genes: SCO6844

3. L-Cysteine:oxygen oxidoreductase
   H+ + 3-sulfino-L-alanine <-> O2 + L-cysteine zwitterion  (cytoplasm)
   Genes: SCO3035 or SCO5772